Glycerolipid metabolism in Coriobacterium glomerans
Subsystem of 33871.0 (lanl/friendlyNets), a genome-scale metabolic model of Coriobacterium glomerans. It holds 4 reactions and 9 genes.
The model file names no subsystems; reactions are grouped by the subsystem or pathway that their identifiers have in BiGG, VMH, KEGG or MetaCyc, so a group may be only a fragment of its pathway.

- NAD + Glycerol <=> NADH + Glycerone + H+ in the cytosol. glycerol:NAD+ 2-oxidoreductase (EC 1.1.1.6), encoded by AEB06605.1.
- ATP + Glycerone => ADP + H+ + Glycerone-phosphate in the cytosol. ATP:glycerone phosphotransferase (EC 2.7.1.29), encoded by AEB06647.1.
- ATP + Glycerol => ADP + H+ + Glycerol-3-phosphate in the cytosol. ATP:glycerol 3-phosphotransferase (EC 2.7.1.30), encoded by AEB06307.1 or AEB07709.1.
- NAD + Glycerol <=> NADH + H+ + D-Glyceraldehyde in the cytosol. Glycerol:NAD+ oxidoreductase (EC 1.1.1.-, 1.1.1.1, 1.1.1.21), encoded by AEB07064.1 or AEB07174.1 or AEB06905.1 or AEB06447.1 or AEB07373.1.

Genes: AEB06605.1, AEB06307.1, AEB07709.1, AEB07064.1, AEB07174.1, AEB06905.1, AEB06447.1, AEB07373.1, AEB06647.1